One subsystem of PlantCoreMetabolism v2.0.0 (cropsinsilico/tissue-specific-FBA-models), a genome-scale metabolic model of an organism or community that the file does not name: 3 reactions.

1. ACETYLGLUTKIN-RXN:Acetylglutamate kinase, EC 2.7.2.8
   0.1 aATP + 0.9 ATP + 0.1 H+ + ACETYL-GLU → 0.2 aADP + 0.8 ADP + N-ACETYL-GLUTAMYL-P  (plastid)

2. N-ACETYLGLUTPREDUCT-RXN:N-acetyl-γ-glutamyl-phosphate reductase, EC 1.2.1.38
   NADPH + N-ACETYL-GLUTAMYL-P + H+ → CPD-469 + NADP + Pi  (plastid)

3. ACETYLORNTRANSAM-RXN:Acetylornithine aminotransferase, EC 2.6.1.11
   L-Glutamate + CPD-469 → N-ALPHA-ACETYLORNITHINE + 2-KETOGLUTARATE  (plastid)

Subsystem: argininebiosynthesisIII, ornithinebiosynthesis, argininebiosynthesisII(acetylcycle)